Fatty acid oxidation in Escherichia coli O111 H8 str CFSAN001632
Subsystem of AGORA2 Escherichia coli O111 H8 str CFSAN001632, a genome-scale metabolic model of Escherichia coli O111 H8 str CFSAN001632, version 2.01. It holds 10 reactions and 7 genes.

reaction | equation | compartment | EC | gene rule | PMID
ACACT2r: acetyl-CoA C-acyltransferase (butanoyl-CoA) (r) | Acetyl-CoA + Butanoyl-CoA <-> 3-Oxohexanoyl-CoA + CoA | cytosol | 2.3.1.16 | (CFSAN001632_RS02420 or CFSAN001632_RS24270) or (CFSAN001632_RS02420 or CFSAN001632_RS04530 or CFSAN001632_RS24270) | -
ACACT3r: acetyl-CoA C-acyltransferase (hexanoyl-CoA) (r) | Acetyl-CoA + Hexanoyl-CoA (n-C6:0CoA) <-> 3-Oxooctanoyl-CoA + CoA | cytosol | 2.3.1.16 | CFSAN001632_RS24270 or CFSAN001632_RS02420 | -
ACACT4r: acetyl-CoA C-acyltransferase (octanoyl-CoA) (r) | Acetyl-CoA + Octanoyl-CoA (n-C8:0CoA) <-> 3-Oxodecanoyl-CoA + CoA | cytosol | 2.3.1.16 | CFSAN001632_RS24270 or CFSAN001632_RS02420 | -
ACACT5r: acetyl-CoA C-acyltransferase (decanoyl-CoA) (r) | Acetyl-CoA + Decanoyl-CoA (n-C10:0CoA) <-> 3-Oxododecanoyl-CoA + CoA | cytosol | 2.3.1.16 | CFSAN001632_RS24270 or CFSAN001632_RS02420 | -
ACACT6r: acetyl-CoA C-acyltransferase (dodecanoyl-CoA) (r) | Acetyl-CoA + Dodecanoyl-CoA (n-C12:0CoA) <-> 3-Oxotetradecanoyl-CoA + CoA | cytosol | 2.3.1.16 | CFSAN001632_RS02420 or CFSAN001632_RS24270 | -
ACACT7r: acetyl-CoA C-acyltransferase (tetradecanoyl-CoA) (r) | Acetyl-CoA + Tetradecanoyl-CoA (n-C14:0CoA) <-> 3-oxopalmitoyl-CoA(4-) + CoA | cytosol | 2.3.1.16 | CFSAN001632_RS24270 or CFSAN001632_RS02420 | -
ACOATA: Acetyl Coenzyme A Acp Transacylase | acyl carrier protein + Acetyl-CoA <-> Acetyl-ACP + CoA | cytosol | 2.3.1.38 | CFSAN001632_RS24940 and CFSAN001632_RS24960 | -
BBTCOAOX: Butyrobetainyl-CoA conversion to crotonobetainyl-CoA | gamma-butyrobetainyl-CoA + NAD+ <-> crotonobetainyl-CoA + H+ + NADH | cytosol | - | - | -
CRNCBCT: crotonobetainyl-CoA: carnitine CoA transferase | L-Carnitine + crotonobetainyl-CoA <-> L-Carnitinyl-CoA + crotonobetaine | cytosol | 2.8.3.21 | CFSAN001632_RS00910 | -
MCOATA: Malonyl Coenzyme A-Acp Transacylase | acyl carrier protein + Malonyl-CoA <-> CoA + Malonyl-[acyl-carrier protein] | cytosol | 2.3.1.85 | CFSAN001632_RS24945 | -